Escherichia coli (SysBioChalmers/MESBcourse): Transport, Inner Membrane (part 2 of 2)
Organism: Escherichia coli
325 reactions and 239 genes.

171. inosine transport in via proton symport (periplasm)
   H+ [periplasm] + Inosine [periplasm] → H+ [cytoplasm] + Inosine [cytoplasm]
   Genes: ECD_02794

172. isethionate transport via ABC system (periplasm)
   ATP [cytoplasm] + H2O [cytoplasm] + Isethionic acid [periplasm] → ADP [cytoplasm] + H+ [cytoplasm] + Isethionic acid [cytoplasm] + Phosphate [cytoplasm]
   Genes: (ECD_00315 and ECD_00316 and ECD_00317) or (ECD_00940 and ECD_00937 and ECD_00938)

173. KDO(2)-lipid IV A transport via ABC system (periplasm)
   ATP [cytoplasm] + H2O [cytoplasm] + KDO(2)-lipid IV(A) [cytoplasm] → ADP [cytoplasm] + H+ [cytoplasm] + KDO(2)-lipid IV(A) [periplasm] + Phosphate [cytoplasm]
   Genes: ECD_00918

174. L-lactate reversible transport via proton symport (periplasm)
   H+ [periplasm] + L-Lactate [periplasm] ⇌ H+ [cytoplasm] + L-Lactate [cytoplasm]
   Genes: ECD_03461 or glcA

175. L-alanyl-D-glutamate transport in via proton symport (periplasm)
   L-alanine-D-glutamate [periplasm] + H+ [periplasm] → L-alanine-D-glutamate [cytoplasm] + H+ [cytoplasm]
   Genes: ECD_01604 or ECD_03345 or ECD_04001 or ECD_00669

176. L-alanyl-L-glutamate transport in via proton symport (periplasm)
   L-alanine-L-glutamate [periplasm] + H+ [periplasm] → L-alanine-L-glutamate [cytoplasm] + H+ [cytoplasm]
   Genes: ECD_01604 or ECD_03345 or ECD_04001 or ECD_00669

177. L-leucine transport via ABC system (periplasm)
   ATP [cytoplasm] + H2O [cytoplasm] + L-Leucine [periplasm] → ADP [cytoplasm] + H+ [cytoplasm] + L-Leucine [cytoplasm] + Phosphate [cytoplasm]
   Genes: (ECD_03303 and ECD_03304 and ECD_03306 and ECD_03309 and ECD_03305) or (ECD_03303 and ECD_03304 and ECD_03306 and ECD_03307 and ECD_03305)

178. L-leucine reversible transport via proton symport (periplasm)
   H+ [periplasm] + L-Leucine [periplasm] ⇌ H+ [cytoplasm] + L-Leucine [cytoplasm]
   Genes: ECD_00349

179. Lipoate transport via proton symport (periplasm)
   H+ [periplasm] + Lipoate [periplasm] → H+ [cytoplasm] + Lipoate [cytoplasm]

180. L-Lyxose transport via proton symport (periplasm)
   H+ [periplasm] + L-Lyxose [periplasm] → H+ [cytoplasm] + L-Lyxose [cytoplasm]
   Genes: ECD_03793

181. D-Malate transport via proton symport (2 H) (periplasm)
   2 H+ [periplasm] + D-Malate [periplasm] → 2 H+ [cytoplasm] + D-Malate [cytoplasm]
   Genes: ECD_03376

182. maltohexaose transport via ABC system (periplasm)
   ATP [cytoplasm] + H2O [cytoplasm] + Maltohexaose [periplasm] → ADP [cytoplasm] + H+ [cytoplasm] + Maltohexaose [cytoplasm] + Phosphate [cytoplasm]
   Genes: ECD_03906 and ECD_03905 and ECD_03904 and ECD_03907

183. maltopentaose transport via ABC system (periplasm)
   ATP [cytoplasm] + H2O [cytoplasm] + Maltopentaose [periplasm] → ADP [cytoplasm] + H+ [cytoplasm] + Maltopentaose [cytoplasm] + Phosphate [cytoplasm]
   Genes: ECD_03906 and ECD_03905 and ECD_03904 and ECD_03907

184. Maltotriose transport via ABC system (periplasm), EC 3.6.3
   ATP [cytoplasm] + H2O [cytoplasm] + Maltotriose [periplasm] → ADP [cytoplasm] + H+ [cytoplasm] + Maltotriose [cytoplasm] + Phosphate [cytoplasm]
   Genes: ECD_03906 and ECD_03905 and ECD_03904 and ECD_03907

185. maltotetraose transport via ABC system (periplasm), EC 3.6.3
   ATP [cytoplasm] + H2O [cytoplasm] + Maltotetraose [periplasm] → ADP [cytoplasm] + H+ [cytoplasm] + Maltotetraose [cytoplasm] + Phosphate [cytoplasm]
   Genes: ECD_03906 and ECD_03905 and ECD_03904 and ECD_03907

186. maltose transport via ABC system (periplasm), EC 3.6.3.19
   ATP [cytoplasm] + H2O [cytoplasm] + Maltose [periplasm] → ADP [cytoplasm] + H+ [cytoplasm] + Maltose [cytoplasm] + Phosphate [cytoplasm]
   Genes: ECD_03906 and ECD_03905 and ECD_03904 and ECD_03907

187. maltose transport via PEP:Pyr PTS (periplasm)
   Maltose [periplasm] + Phosphoenolpyruvate [cytoplasm] → Maltose 6'-phosphate [cytoplasm] + Pyruvate [cytoplasm]
   Genes: ECD_02317 and ECD_01590 and ECD_02315 and ECD_02316

188. Mannose-6-phosphate transport via phosphate antiport (periplasm)
   D-Mannose 6-phosphate [periplasm] + 2 Phosphate [cytoplasm] → D-Mannose 6-phosphate [cytoplasm] + 2 Phosphate [periplasm]
   Genes: ECD_03550

189. 2-O-alpha-mannosyl-D-glycerate transport via PEP:Pyr PTS (periplasm)
   2(alpha-D-Mannosyl)-D-glycerate [periplasm] + Phosphoenolpyruvate [cytoplasm] → 2(alpha-D-Mannosyl-6-phosphate)-D-glycerate [cytoplasm] + Pyruvate [cytoplasm]
   Genes: ECD_00690 and ECD_02315 and ECD_02316

190. D-mannose transport via PEP:Pyr PTS (periplasm)
   D-Mannose [periplasm] + Phosphoenolpyruvate [cytoplasm] → D-Mannose 6-phosphate [cytoplasm] + Pyruvate [cytoplasm]
   Genes: ECD_01787 and ECD_01788 and ECD_01789 and ECD_02315 and ECD_02316

191. Methanol reversible transport via diffusion (periplasm)
   Methanol [periplasm] ⇌ Methanol [cytoplasm]
   Genes: none (spontaneous)

192. D-methionine transport via ABC system (periplasm)
   ATP [cytoplasm] + H2O [cytoplasm] + D-Methionine [periplasm] → ADP [cytoplasm] + H+ [cytoplasm] + D-Methionine [cytoplasm] + Phosphate [cytoplasm]
   Genes: ECD_00197 and ECD_00198 and ECD_00196

193. L-methionine S-oxide transport via ABC system (periplasm)
   ATP [cytoplasm] + H2O [cytoplasm] + L-Methionine Sulfoxide [periplasm] → ADP [cytoplasm] + H+ [cytoplasm] + L-Methionine Sulfoxide [cytoplasm] + Phosphate [cytoplasm]

194. L-methionine R-oxide transport via ABC system (periplasm)
   ATP [cytoplasm] + H2O [cytoplasm] + L-methionine-R-sulfoxide [periplasm] → ADP [cytoplasm] + H+ [cytoplasm] + L-methionine-R-sulfoxide [cytoplasm] + Phosphate [cytoplasm]

195. L-methionine transport via ABC system (periplasm)
   ATP [cytoplasm] + H2O [cytoplasm] + L-Methionine [periplasm] → ADP [cytoplasm] + H+ [cytoplasm] + L-Methionine [cytoplasm] + Phosphate [cytoplasm]
   Genes: ECD_00197 and ECD_00198 and ECD_00196

196. mannitol transport via PEP:Pyr PTS (periplasm)
   D-Mannitol [periplasm] + Phosphoenolpyruvate [cytoplasm] → D-Mannitol 1-phosphate [cytoplasm] + Pyruvate [cytoplasm]
   Genes: ECD_03454 and ECD_02315 and ECD_02316

197. manganese (Mn+2) transport in via proton symport (periplasm)
   H+ [periplasm] + Mn2+ [periplasm] → H+ [cytoplasm] + Mn2+ [cytoplasm]
   Genes: ECD_02301

198. methanesulfonate transport via ABC system (periplasm)
   ATP [cytoplasm] + H2O [cytoplasm] + methanesulfonate [periplasm] → ADP [cytoplasm] + H+ [cytoplasm] + methanesulfonate [cytoplasm] + Phosphate [cytoplasm]
   Genes: ECD_00940 and ECD_00937 and ECD_00938

199. Nicotinic acid uptake (periplasm)
   Nicotinate [periplasm] → Nicotinate [cytoplasm]

200. NMN permease (periplasm)
   NMN [periplasm] → NMN [cytoplasm]
   Genes: ECD_00704

201. NMN transport via NMN glycohydrolase (periplasm), EC 3.2.2.14
   H2O [cytoplasm] + NMN [periplasm] → H+ [cytoplasm] + Nicotinamide [cytoplasm] + alpha-D-Ribose 5-phosphate [cytoplasm]

202. Orotate transport via proton symport (2 H) (periplasm)
   2 H+ [periplasm] + Orotate [periplasm] → 2 H+ [cytoplasm] + Orotate [cytoplasm]
   Genes: ECD_03376

203. phosphatidate transport via ABC system (n-C12:0, periplasm)
   ATP [cytoplasm] + H2O [cytoplasm] + 1,2-didodecanoyl-sn-glycerol 3-phosphate [cytoplasm] → ADP [cytoplasm] + H+ [cytoplasm] + 1,2-didodecanoyl-sn-glycerol 3-phosphate [periplasm] + Phosphate [cytoplasm]
   Genes: ECD_00918

204. phosphatidate transport via ABC system (n-C14:0, periplasm)
   ATP [cytoplasm] + H2O [cytoplasm] + 1,2-ditetradecanoyl-sn-glycerol 3-phosphate [cytoplasm] → ADP [cytoplasm] + H+ [cytoplasm] + 1,2-ditetradecanoyl-sn-glycerol 3-phosphate [periplasm] + Phosphate [cytoplasm]
   Genes: ECD_00918

205. phosphatidate transport via ABC system (n-C14:1, periplasm)
   ATP [cytoplasm] + H2O [cytoplasm] + 1,2-ditetradec-7-enoyl-sn-glycerol 3-phosphate [cytoplasm] → ADP [cytoplasm] + H+ [cytoplasm] + 1,2-ditetradec-7-enoyl-sn-glycerol 3-phosphate [periplasm] + Phosphate [cytoplasm]
   Genes: ECD_00918

206. phosphatidate transport via ABC system (n-C16:0, periplasm)
   ATP [cytoplasm] + H2O [cytoplasm] + 1,2-dihexadecanoyl-sn-glycerol 3-phosphate [cytoplasm] → ADP [cytoplasm] + H+ [cytoplasm] + 1,2-dihexadecanoyl-sn-glycerol 3-phosphate [periplasm] + Phosphate [cytoplasm]
   Genes: ECD_00918

207. phosphatidate transport via ABC system (n-C16:1, periplasm)
   ATP [cytoplasm] + H2O [cytoplasm] + 1,2-dihexadec-9-enoyl-sn-glycerol 3-phosphate [cytoplasm] → ADP [cytoplasm] + H+ [cytoplasm] + 1,2-dihexadec-9-enoyl-sn-glycerol 3-phosphate [periplasm] + Phosphate [cytoplasm]
   Genes: ECD_00918

208. phosphatidate transport via ABC system (n-C18:0, periplasm)
   ATP [cytoplasm] + H2O [cytoplasm] + 1,2-dioctadecanoyl-sn-glycerol 3-phosphate [cytoplasm] → ADP [cytoplasm] + H+ [cytoplasm] + 1,2-dioctadecanoyl-sn-glycerol 3-phosphate [periplasm] + Phosphate [cytoplasm]
   Genes: ECD_00918

209. phosphatidate transport via ABC system (n-C18:1, periplasm)
   ATP [cytoplasm] + H2O [cytoplasm] + 1,2-dioctadec-11-enoyl-sn-glycerol 3-phosphate [cytoplasm] → ADP [cytoplasm] + H+ [cytoplasm] + 1,2-dioctadec-11-enoyl-sn-glycerol 3-phosphate [periplasm] + Phosphate [cytoplasm]
   Genes: ECD_00918

210. phenylacetaldehyde reversible transport via proton symport (periplasm)
   H+ [periplasm] + Phenylacetaldehyde [periplasm] ⇌ H+ [cytoplasm] + Phenylacetaldehyde [cytoplasm]

211. phosphatidylethanolamine transport via ABC system (n-C12:0, periplasm)
   ATP [cytoplasm] + H2O [cytoplasm] + phosphatidylethanolamine (didodecanoyl, n-C12:0) [cytoplasm] → ADP [cytoplasm] + H+ [cytoplasm] + phosphatidylethanolamine (didodecanoyl, n-C12:0) [periplasm] + Phosphate [cytoplasm]
   Genes: ECD_00918

212. phosphatidylethanolamine transport via ABC system (n-C14:0, periplasm)
   ATP [cytoplasm] + H2O [cytoplasm] + phosphatidylethanolamine (ditetradecanoyl, n-C14:0) [cytoplasm] → ADP [cytoplasm] + H+ [cytoplasm] + phosphatidylethanolamine (ditetradecanoyl, n-C14:0) [periplasm] + Phosphate [cytoplasm]
   Genes: ECD_00918

213. phosphatidylethanolamine transport via ABC system (n-C14:1, periplasm)
   ATP [cytoplasm] + H2O [cytoplasm] + phosphatidylethanolamine (ditetradec-7-enoyl, n-C14:1) [cytoplasm] → ADP [cytoplasm] + H+ [cytoplasm] + phosphatidylethanolamine (ditetradec-7-enoyl, n-C14:1) [periplasm] + Phosphate [cytoplasm]
   Genes: ECD_00918

214. phosphatidylethanolamine transport via ABC system (n-C16:0, periplasm)
   ATP [cytoplasm] + H2O [cytoplasm] + phosphatidylethanolamine (dihexadecanoyl, n-C16:0) [cytoplasm] → ADP [cytoplasm] + H+ [cytoplasm] + phosphatidylethanolamine (dihexadecanoyl, n-C16:0) [periplasm] + Phosphate [cytoplasm]
   Genes: ECD_00918

215. phosphatidylethanolamine transport via ABC system (n-C16:1, periplasm)
   ATP [cytoplasm] + H2O [cytoplasm] + phosphatidylethanolamine (dihexadec-9enoyl, n-C16:1) [cytoplasm] → ADP [cytoplasm] + H+ [cytoplasm] + phosphatidylethanolamine (dihexadec-9enoyl, n-C16:1) [periplasm] + Phosphate [cytoplasm]
   Genes: ECD_00918

216. phosphatidylethanolamine transport via ABC system (n-C18:0, periplasm)
   ATP [cytoplasm] + H2O [cytoplasm] + phosphatidylethanolamine (dioctadecanoyl, n-C18:0) [cytoplasm] → ADP [cytoplasm] + H+ [cytoplasm] + phosphatidylethanolamine (dioctadecanoyl, n-C18:0) [periplasm] + Phosphate [cytoplasm]
   Genes: ECD_00918

217. phosphatidylethanolamine transport via ABC system (n-C18:1, periplasm)
   ATP [cytoplasm] + H2O [cytoplasm] + phosphatidylethanolamine (dioctadec-11-enoyl, n-C18:1) [cytoplasm] → ADP [cytoplasm] + H+ [cytoplasm] + phosphatidylethanolamine (dioctadec-11-enoyl, n-C18:1) [periplasm] + Phosphate [cytoplasm]
   Genes: ECD_00918

218. phosphatidylglycerol transport via ABC system (n-C12:0, periplasm)
   ATP [cytoplasm] + H2O [cytoplasm] + Phosphatidylglycerol (didodecanoyl, n-C12:0) [cytoplasm] → ADP [cytoplasm] + H+ [cytoplasm] + Phosphatidylglycerol (didodecanoyl, n-C12:0) [periplasm] + Phosphate [cytoplasm]
   Genes: ECD_00918

219. phosphatidylglycerol transport via ABC system (n-C14:0, periplasm)
   ATP [cytoplasm] + H2O [cytoplasm] + Phosphatidylglycerol (ditetradecanoyl, n-C14:0) [cytoplasm] → ADP [cytoplasm] + H+ [cytoplasm] + Phosphatidylglycerol (ditetradecanoyl, n-C14:0) [periplasm] + Phosphate [cytoplasm]
   Genes: ECD_00918

220. phosphatidylglycerol transport via ABC system (n-C14:1, periplasm)
   ATP [cytoplasm] + H2O [cytoplasm] + Phosphatidylglycerol (ditetradec-7-enoyl, n-C14:1) [cytoplasm] → ADP [cytoplasm] + H+ [cytoplasm] + Phosphatidylglycerol (ditetradec-7-enoyl, n-C14:1) [periplasm] + Phosphate [cytoplasm]
   Genes: ECD_00918

221. phosphatidylglycerol transport via ABC system (n-C16:0, periplasm)
   ATP [cytoplasm] + H2O [cytoplasm] + Phosphatidylglycerol (dihexadecanoyl, n-C16:0) [cytoplasm] → ADP [cytoplasm] + H+ [cytoplasm] + Phosphatidylglycerol (dihexadecanoyl, n-C16:0) [periplasm] + Phosphate [cytoplasm]
   Genes: ECD_00918

222. phosphatidylglycerol transport via ABC system (n-C16:1, periplasm)
   ATP [cytoplasm] + H2O [cytoplasm] + Phosphatidylglycerol (dihexadec-9-enoyl, n-C16:1) [cytoplasm] → ADP [cytoplasm] + H+ [cytoplasm] + Phosphatidylglycerol (dihexadec-9-enoyl, n-C16:1) [periplasm] + Phosphate [cytoplasm]
   Genes: ECD_00918

223. phosphatidylglycerol transport via ABC system (n-C18:0, periplasm)
   ATP [cytoplasm] + H2O [cytoplasm] + Phosphatidylglycerol (dioctadecanoyl, n-C18:0) [cytoplasm] → ADP [cytoplasm] + H+ [cytoplasm] + Phosphatidylglycerol (dioctadecanoyl, n-C18:0) [periplasm] + Phosphate [cytoplasm]
   Genes: ECD_00918

224. phosphatidylglycerol transport via ABC system (n-C18:1, periplasm)
   ATP [cytoplasm] + H2O [cytoplasm] + Phosphatidylglycerol (dioctadec-11-enoyl, n-C18:1) [cytoplasm] → ADP [cytoplasm] + H+ [cytoplasm] + Phosphatidylglycerol (dioctadec-11-enoyl, n-C18:1) [periplasm] + Phosphate [cytoplasm]
   Genes: ECD_00918

225. phosphatidylglycerophosphate transport via ABC system (n-C12:0, periplasm)
   ATP [cytoplasm] + H2O [cytoplasm] + Phosphatidylglycerophosphate (didodecanoyl, n-C12:0) [cytoplasm] → ADP [cytoplasm] + H+ [cytoplasm] + Phosphatidylglycerophosphate (didodecanoyl, n-C12:0) [periplasm] + Phosphate [cytoplasm]
   Genes: ECD_00918

226. phosphatidylglycerophosphate transport via ABC system (n-C14:0, periplasm)
   ATP [cytoplasm] + H2O [cytoplasm] + Phosphatidylglycerophosphate (ditetradecanoyl, n-C14:0) [cytoplasm] → ADP [cytoplasm] + H+ [cytoplasm] + Phosphatidylglycerophosphate (ditetradecanoyl, n-C14:0) [periplasm] + Phosphate [cytoplasm]
   Genes: ECD_00918

227. phosphatidylglycerophosphate transport via ABC system (n-C14:1, periplasm)
   ATP [cytoplasm] + H2O [cytoplasm] + Phosphatidylglycerophosphate (ditetradec-7-enoyl, n-C14:1) [cytoplasm] → ADP [cytoplasm] + H+ [cytoplasm] + Phosphatidylglycerophosphate (ditetradec-7-enoyl, n-C14:1) [periplasm] + Phosphate [cytoplasm]
   Genes: ECD_00918

228. phosphatidylglycerophosphate transport via ABC system (n-C16:0, periplasm)
   ATP [cytoplasm] + H2O [cytoplasm] + Phosphatidylglycerophosphate (dihexadecanoyl, n-C16:0) [cytoplasm] → ADP [cytoplasm] + H+ [cytoplasm] + Phosphatidylglycerophosphate (dihexadecanoyl, n-C16:0) [periplasm] + Phosphate [cytoplasm]
   Genes: ECD_00918

229. phosphatidylglycerophosphate transport via ABC system (n-C16:1, periplasm)
   ATP [cytoplasm] + H2O [cytoplasm] + Phosphatidylglycerophosphate (dihexadec-9-enoyl, n-C16:1) [cytoplasm] → ADP [cytoplasm] + H+ [cytoplasm] + Phosphatidylglycerophosphate (dihexadec-9-enoyl, n-C16:1) [periplasm] + Phosphate [cytoplasm]
   Genes: ECD_00918

230. phosphatidylglycerophosphate transport via ABC system (n-C18:0, periplasm)
   ATP [cytoplasm] + H2O [cytoplasm] + Phosphatidylglycerophosphate (dioctadecanoyl, n-C18:0) [cytoplasm] → ADP [cytoplasm] + H+ [cytoplasm] + Phosphatidylglycerophosphate (dioctadecanoyl, n-C18:0) [periplasm] + Phosphate [cytoplasm]
   Genes: ECD_00918

231. phosphatidylglycerophosphate transport via ABC system (n-C18:1, periplasm)
   ATP [cytoplasm] + H2O [cytoplasm] + Phosphatidylglycerophosphate (dioctadec-11-enoyl, n-C18:1) [cytoplasm] → ADP [cytoplasm] + H+ [cytoplasm] + Phosphatidylglycerophosphate (dioctadec-11-enoyl, n-C18:1) [periplasm] + Phosphate [cytoplasm]
   Genes: ECD_00918

232. protoheme transport via ABC system (periplasm), EC 3.6.3.41
   ATP [cytoplasm] + H2O [cytoplasm] + Protoheme [cytoplasm] → ADP [cytoplasm] + H+ [cytoplasm] + Protoheme [periplasm] + Phosphate [cytoplasm]
   Genes: ECD_02128 and ECD_02127 and ECD_02126 and ECD_02125 and ECD_02124

233. L-phenylalanine reversible transport via proton symport (periplasm)
   H+ [periplasm] + L-Phenylalanine [periplasm] ⇌ H+ [cytoplasm] + L-Phenylalanine [cytoplasm]
   Genes: ECD_01431 or ECD_00111 or ECD_00537

234. Pantothenate sodium symporter (periplasm)
   Sodium [periplasm] + (R)-Pantothenate [periplasm] → Sodium [cytoplasm] + (R)-Pantothenate [cytoplasm]
   Genes: ECD_03116

235. propanal transport via channel (periplasm)
   Propanal [cytoplasm] ⇌ Propanal [periplasm]

236. Na+/Propionate symporter (periplasm)
   Sodium [periplasm] + Propionate (n-C3:0) [periplasm] → Sodium [cytoplasm] + Propionate (n-C3:0) [cytoplasm]
   Genes: ECD_01018

237. 3-phenylpropionate transport via proton symport, reversible (periplasm)
   H+ [periplasm] + Phenylpropanoate [periplasm] ⇌ H+ [cytoplasm] + Phenylpropanoate [cytoplasm]
   Genes: ECD_02428

238. L-Prolinylglycine (Pro-Gly) transport via ABC system (periplasm)
   ATP [cytoplasm] + H2O [cytoplasm] + L-Prolinylglycine [periplasm] → ADP [cytoplasm] + H+ [cytoplasm] + Phosphate [cytoplasm] + L-Prolinylglycine [cytoplasm]
   Genes: ECD_03395 and ECD_03394 and ECD_03393 and ECD_03392 and ECD_03391

239. L-proline transport via ABC system (periplasm)
   ATP [cytoplasm] + H2O [cytoplasm] + L-Proline [periplasm] → ADP [cytoplasm] + H+ [cytoplasm] + Phosphate [cytoplasm] + L-Proline [cytoplasm]
   Genes: ECD_02533 and ECD_02534 and ECD_02535

240. L-proline reversible transport via proton symport (periplasm)
   H+ [periplasm] + L-Proline [periplasm] ⇌ H+ [cytoplasm] + L-Proline [cytoplasm]
   Genes: ECD_03982

241. Na+/Proline-L symporter (periplasm)
   Sodium [periplasm] + L-Proline [periplasm] → Sodium [cytoplasm] + L-Proline [cytoplasm]
   Genes: ECD_01018

242. psicoselysine transport via proton symport (periplasm)
   H+ [periplasm] + psicoselysine [periplasm] → H+ [cytoplasm] + psicoselysine [cytoplasm]
   Genes: ECD_03221

243. putrescine transport via ABC system (periplasm), EC 3.6.3.31
   ATP [cytoplasm] + H2O [cytoplasm] + Putrescine [periplasm] → ADP [cytoplasm] + H+ [cytoplasm] + Phosphate [cytoplasm] + Putrescine [cytoplasm]
   Genes: (ECD_00859 and ECD_00860 and ECD_00861 and ECD_00862) or (ECD_01124 and ECD_01123 and ECD_01122 and ECD_01121) or (ECD_01397 and ECD_01398 and ECD_01399 and ECD_01400)

244. putrescine/ornithine antiporter (periplasm)
   Ornithine [cytoplasm] + Putrescine [periplasm] ⇌ Ornithine [periplasm] + Putrescine [cytoplasm]
   Genes: ECD_00648

245. arginine/ornithine antiporter (periplasm)
   L-Arginine [periplasm] + Ornithine [cytoplasm] ⇌ L-Arginine [cytoplasm] + Ornithine [periplasm]
   Genes: ECD_01574

246. Arginine/agmatine antiport (periplasm)
   Agmatine [cytoplasm] + L-Arginine [periplasm] ⇌ Agmatine [periplasm] + L-Arginine [cytoplasm]
   Genes: ECD_03986

247. L-arginine transport out via proton antiport (cytoplasm to periplasm)
   L-Arginine [cytoplasm] + H+ [periplasm] → L-Arginine [periplasm] + H+ [cytoplasm]
   Genes: ECD_02754

248. L-arginine transport via ABC system (periplasm), EC 3.6.3.21
   L-Arginine [periplasm] + ATP [cytoplasm] + H2O [cytoplasm] → ADP [cytoplasm] + L-Arginine [cytoplasm] + H+ [cytoplasm] + Phosphate [cytoplasm]
   Genes: (ECD_02235 and ECD_02232 and ECD_02231 and ECD_02233) or (ECD_00868 and ECD_00865 and ECD_00866 and ECD_00869 and ECD_00867)

249. ornithine transport via ABC system (periplasm), EC 3.6.3.21
   ATP [cytoplasm] + H2O [cytoplasm] + Ornithine [periplasm] → ADP [cytoplasm] + H+ [cytoplasm] + Ornithine [cytoplasm] + Phosphate [cytoplasm]
   Genes: ECD_02235 and ECD_02232 and ECD_02231 and ECD_02233

250. putrescine transport in via proton symport
   H+ [periplasm] + Putrescine [periplasm] → H+ [cytoplasm] + Putrescine [cytoplasm]
   Genes: ECD_01273 or ECD_00648

251. pyridoxamine import
   Pyridoxamine [periplasm] → Pyridoxamine [cytoplasm]

252. pyridoxine import
   Pyridoxine [periplasm] → Pyridoxine [cytoplasm]

253. pyridoxal import
   Pyridoxal [periplasm] → Pyridoxal [cytoplasm]

254. Quinate transport (periplasm)
   Quinate [periplasm] ⇌ Quinate [cytoplasm]

255. D-ribose transport via ABC system (periplasm), EC 3.6.3.17
   ATP [cytoplasm] + H2O [cytoplasm] + D-Ribose [periplasm] → ADP [cytoplasm] + H+ [cytoplasm] + Phosphate [cytoplasm] + D-Ribose [cytoplasm]
   Genes: (ECD_04099 and ECD_04096 and ECD_04097 and ECD_04098) or (ECD_03959 and ECD_03960 and ECD_03958)

256. L-rhamnose transport via proton symport (periplasm)
   H+ [periplasm] + L-Rhamnose [periplasm] → H+ [cytoplasm] + L-Rhamnose [cytoplasm]
   Genes: ECD_03793

257. D-sorbitol transport via PEP:Pyr PTS (periplasm)
   Phosphoenolpyruvate [cytoplasm] + D-Sorbitol [periplasm] → Pyruvate [cytoplasm] + D-Sorbitol 6-phosphate [cytoplasm]
   Genes: ECD_02315 and ECD_02316 and ECD_02552 and ECD_02554 and ECD_02553

258. L-serine reversible transport via proton symport (periplasm)
   H+ [periplasm] + L-Serine [periplasm] ⇌ H+ [cytoplasm] + L-Serine [cytoplasm]
   Genes: ECD_02641 or ECD_02983

259. L-serine via sodium symport (periplasm)
   Sodium [periplasm] + L-Serine [periplasm] → Sodium [cytoplasm] + L-Serine [cytoplasm]
   Genes: ECD_02958

260. shikimate transport in via proton symport (periplasm)
   H+ [periplasm] + Shikimate [periplasm] → H+ [cytoplasm] + Shikimate [cytoplasm]
   Genes: ECD_01893

261. sucrose transport via PEP:Pyr  (periplasm)
   Phosphoenolpyruvate [cytoplasm] + Sucrose [periplasm] → Pyruvate [cytoplasm] + Sucrose 6-phosphate [cytoplasm]
   Genes: ECD_02317 and ECD_02329 and ECD_02315 and ECD_02316

262. sulfoacetate transport via ABC system (periplasm)
   ATP [cytoplasm] + H2O [cytoplasm] + sulfoacetate [periplasm] → ADP [cytoplasm] + H+ [cytoplasm] + Phosphate [cytoplasm] + sulfoacetate [cytoplasm]
   Genes: ECD_00940 and ECD_00937 and ECD_00938

263. D-tartrate transport via proton symport (3 H) (periplasm)
   3 H+ [periplasm] + D-tartrate [periplasm] → 3 H+ [cytoplasm] + D-tartrate [cytoplasm]
   Genes: ECD_03994

264. taurine transport via ABC system (periplasm), EC 3.6.3.36
   ATP [cytoplasm] + H2O [cytoplasm] + Taurine [periplasm] → ADP [cytoplasm] + H+ [cytoplasm] + Phosphate [cytoplasm] + Taurine [cytoplasm]
   Genes: ECD_00315 and ECD_00316 and ECD_00317

265. thiol:disulfide reductase (DsbC)
   protein disulfide isomerase II (oxidized) [periplasm] + fused thiol:disulfide interchange protein (reduced) [cytoplasm] → protein disulfide isomerase II (reduced) [periplasm] + fused thiol:disulfide interchange protein (oxidized) [cytoplasm]
   Genes: ECD_02725 and ECD_04006

266. thiol:disulfide reductase (DsbG)
   fused thiol:disulfide interchange protein (reduced) [cytoplasm] + periplasmic disulfide isomerase/thiol-disulphide oxidase (oxidized) [periplasm] → fused thiol:disulfide interchange protein (oxidized) [cytoplasm] + periplasmic disulfide isomerase/thiol-disulphide oxidase (reduced) [periplasm]
   Genes: ECD_04006 and ECD_00573

267. thymidine transport in via proton symport (periplasm)
   H+ [periplasm] + Thymidine [periplasm] → H+ [cytoplasm] + Thymidine [cytoplasm]
   Genes: ECD_02302 or ECD_02794

268. thiamine transport via ABC system (periplasm)
   ATP [cytoplasm] + H2O [cytoplasm] + Thiamin [periplasm] → ADP [cytoplasm] + H+ [cytoplasm] + Phosphate [cytoplasm] + Thiamin [cytoplasm]
   Genes: ECD_00070 and ECD_00069 and ECD_00068

269. thymine transport out via proton antiport (periplasm)
   H+ [periplasm] + Thymine [cytoplasm] → H+ [cytoplasm] + Thymine [periplasm]

270. trehalose transport via PEP:Pyr PTS (periplasm), EC 2.7.1.69
   Phosphoenolpyruvate [cytoplasm] + Trehalose [periplasm] → Pyruvate [cytoplasm] + alpha,alpha'-Trehalose 6-phosphate [cytoplasm]
   Genes: ECD_02317 and ECD_02315 and ECD_02316 and ECD_04108

271. L-tryptophan reversible transport via proton symport (periplasm)
   H+ [periplasm] + L-Tryptophan [periplasm] ⇌ H+ [cytoplasm] + L-Tryptophan [cytoplasm]
   Genes: ECD_03028 or ECD_03593 or ECD_01431 or ECD_00111

272. L-tyrosine reversible transport via proton symport (periplasm)
   H+ [periplasm] + L-Tyrosine [periplasm] ⇌ H+ [cytoplasm] + L-Tyrosine [cytoplasm]
   Genes: ECD_01431 or ECD_01875 or ECD_00111 or ECD_00537

273. uracil transport in via proton symport (periplasm)
   H+ [periplasm] + Uracil [periplasm] → H+ [cytoplasm] + Uracil [cytoplasm]
   Genes: ECD_02389

274. uracil transport in via proton symport, reversible (periplasm)
   H+ [periplasm] + Uracil [periplasm] ⇌ H+ [cytoplasm] + Uracil [cytoplasm]
   Genes: ECD_01009

275. Urea transport via facilitate diffusion (periplasm)
   Urea [periplasm] ⇌ Urea [cytoplasm]
   Genes: ECD_03812

276. uridine transport in via proton symport (periplasm)
   H+ [periplasm] + Uridine [periplasm] → H+ [cytoplasm] + Uridine [cytoplasm]
   Genes: ECD_02302 or ECD_02794

277. L-valine transport via ABC system (periplasm)
   ATP [cytoplasm] + H2O [cytoplasm] + L-Valine [periplasm] → ADP [cytoplasm] + H+ [cytoplasm] + Phosphate [cytoplasm] + L-Valine [cytoplasm]
   Genes: ECD_03303 and ECD_03304 and ECD_03306 and ECD_03309 and ECD_03305

278. L-valine reversible transport via proton symport (periplasm)
   H+ [periplasm] + L-Valine [periplasm] ⇌ H+ [cytoplasm] + L-Valine [cytoplasm]
   Genes: ECD_00349 or (ECD_02538 and ECD_02537)

279. xanthine transport in via proton symport (periplasm)
   H+ [periplasm] + Xanthine [periplasm] → H+ [cytoplasm] + Xanthine [cytoplasm]
   Genes: ECD_03512 or ECD_02715

280. xanthine reversible transport (periplasm)
   Xanthine [periplasm] ⇌ Xanthine [cytoplasm]

281. L-xylulose transport in via proton symport (periplasm)
   H+ [periplasm] + L-Xylulose [periplasm] → H+ [cytoplasm] + L-Xylulose [cytoplasm]
   Genes: ECD_03429 and ECD_03430 and ECD_03431

282. D-xylose transport in via proton symport (periplasm)
   H+ [periplasm] + D-Xylose [periplasm] → H+ [cytoplasm] + D-Xylose [cytoplasm]
   Genes: ECD_03903

283. L-arabinose transport via ABC system (periplasm), EC 3.6.3.17
   L-Arabinose [periplasm] + ATP [cytoplasm] + H2O [cytoplasm] → ADP [cytoplasm] + L-Arabinose [cytoplasm] + H+ [cytoplasm] + Phosphate [cytoplasm]
   Genes: ECD_01869 and ECD_01868 and ECD_01867

284. L-arabinose transport via proton symport (periplasm)
   L-Arabinose [periplasm] + H+ [periplasm] ⇌ L-Arabinose [cytoplasm] + H+ [cytoplasm]
   Genes: ECD_02689

285. L-arabinose transport via proton antiport (periplasm)
   L-Arabinose [cytoplasm] + H+ [periplasm] → L-Arabinose [periplasm] + H+ [cytoplasm]
   Genes: ECD_01485

286. Lysine/Cadaverine antiporter (periplasm)
   1,5-Diaminopentane [cytoplasm] + H+ [periplasm] + L-Lysine [periplasm] → 1,5-Diaminopentane [periplasm] + H+ [cytoplasm] + L-Lysine [cytoplasm]
   Genes: ECD_04003

287. L-lysine transport out via proton antiport (cytoplasm to periplasm)
   H+ [periplasm] + L-Lysine [cytoplasm] → H+ [cytoplasm] + L-Lysine [periplasm]
   Genes: ECD_02754

288. L-lysine transport via ABC system (periplasm), EC 3.6.3.21
   ATP [cytoplasm] + H2O [cytoplasm] + L-Lysine [periplasm] → ADP [cytoplasm] + H+ [cytoplasm] + L-Lysine [cytoplasm] + Phosphate [cytoplasm]
   Genes: ECD_02235 and ECD_02232 and ECD_02231 and ECD_02233

289. L-lysine transport in via proton symport (periplasm)
   H+ [periplasm] + L-Lysine [periplasm] → H+ [cytoplasm] + L-Lysine [cytoplasm]
   Genes: ECD_02085

290. citrate transport out via proton antiport (periplasm)
   Citrate [cytoplasm] + H+ [periplasm] → Citrate [periplasm] + H+ [cytoplasm]

291. Citrate transport via succinate antiport (periplasm)
   Citrate [periplasm] + Succinate [cytoplasm] → Citrate [cytoplasm] + Succinate [periplasm]
   Genes: ECD_00580

292. succinate transport via proton symport (2 H) (periplasm)
   2 H+ [periplasm] + Succinate [periplasm] → 2 H+ [cytoplasm] + Succinate [cytoplasm]
   Genes: ECD_03376

293. succinate:aspartate antiporter (periplasm)
   L-Aspartate [periplasm] + Succinate [cytoplasm] → L-Aspartate [cytoplasm] + Succinate [periplasm]
   Genes: ECD_04008 or ECD_03994 or ECD_00591 Closed in the default model.

294. Succintate transport via proton symport (3 H) (periplasm)
   3 H+ [periplasm] + Succinate [periplasm] → 3 H+ [cytoplasm] + Succinate [cytoplasm]
   Genes: ECD_03994 or ECD_04008

295. succinate transport out via proton antiport (periplasm)
   H+ [periplasm] + Succinate [cytoplasm] → H+ [cytoplasm] + Succinate [periplasm]

296. Tartrate/succinate antiporter (periplasm)
   Succinate [cytoplasm] + L-tartrate [periplasm] ⇌ Succinate [periplasm] + L-tartrate [cytoplasm]
   Genes: ECD_02933

297. succinate:fumarate antiporter (periplasm)
   Fumarate [periplasm] + Succinate [cytoplasm] → Fumarate [cytoplasm] + Succinate [periplasm]
   Genes: ECD_03994 or ECD_00591 or ECD_04008 Closed in the default model.

298. succinate:malate antiporter (periplasm)
   L-Malate [periplasm] + Succinate [cytoplasm] → L-Malate [cytoplasm] + Succinate [periplasm]
   Genes: ECD_04008 or ECD_03994 or ECD_00591 Closed in the default model.

299. L-malate transport out via proton antiport (periplasm)
   H+ [periplasm] + L-Malate [cytoplasm] → H+ [cytoplasm] + L-Malate [periplasm]

300. Malate transport via proton symport (2 H) (periplasm)
   2 H+ [periplasm] + L-Malate [periplasm] → 2 H+ [cytoplasm] + L-Malate [cytoplasm]
   Genes: ECD_03376

301. Malate transport via proton symport (3 H) (periplasm)
   3 H+ [periplasm] + L-Malate [periplasm] → 3 H+ [cytoplasm] + L-Malate [cytoplasm]
   Genes: ECD_03994 or ECD_04008

302. succinate:D-tartrate antiporter (periplasm)
   Succinate [cytoplasm] + D-tartrate [periplasm] → Succinate [periplasm] + D-tartrate [cytoplasm]
   Genes: ECD_03994 Closed in the default model.

303. D-carnitine transport via ABC system (periplasm)
   ATP [cytoplasm] + D-Carnitine [periplasm] + H2O [cytoplasm] → ADP [cytoplasm] + D-Carnitine [cytoplasm] + H+ [cytoplasm] + Phosphate [cytoplasm]
   Genes: ECD_02533 and ECD_02534 and ECD_02535

304. D-carnitine outward transport (H+ antiport)
   D-Carnitine [periplasm] + H+ [periplasm] ⇌ D-Carnitine [cytoplasm] + H+ [cytoplasm]
   Genes: ECD_03982

305. L-carnitine/D-carnitine antiporter (periplasm)
   D-Carnitine [cytoplasm] + L-Carnitine [periplasm] → D-Carnitine [periplasm] + L-Carnitine [cytoplasm]
   Genes: ECD_00044

306. L-cysteine export via ABC system (cytoplasm to periplasm), EC 3.6.3.21
   ATP [cytoplasm] + L-Cysteine [cytoplasm] + H2O [cytoplasm] → ADP [cytoplasm] + L-Cysteine [periplasm] + H+ [cytoplasm] + Phosphate [cytoplasm]
   Genes: ECD_00890 and ECD_00891

307. L-cysteine uptake via ABC system (periplasm), EC 3.6.3.21
   ATP [cytoplasm] + L-Cysteine [periplasm] + H2O [cytoplasm] → ADP [cytoplasm] + L-Cysteine [cytoplasm] + H+ [cytoplasm] + Phosphate [cytoplasm]

308. L-cysteine export via facilitated transport
   L-Cysteine [cytoplasm] → L-Cysteine [periplasm]
   Genes: ECD_02472 or ECD_01492

309. D-arabinose transport via ABC system (periplasm)
   D-Arabinose [periplasm] + ATP [cytoplasm] + H2O [cytoplasm] → ADP [cytoplasm] + D-Arabinose [cytoplasm] + H+ [cytoplasm] + Phosphate [cytoplasm]
   Genes: ECBD_1740 and ECBD_1741 and ECBD_1742

310. D-arabinose transport via proton symport (periplasm)
   D-Arabinose [periplasm] + H+ [periplasm] ⇌ D-Arabinose [cytoplasm] + H+ [cytoplasm]
   Genes: ECBD_0883

311. D-arabinose transport via proton antiport (periplasm)
   D-Arabinose [cytoplasm] + H+ [periplasm] → D-Arabinose [periplasm] + H+ [cytoplasm]
   Genes: ECBD_2114

312. formate transport via proton symport (uptake only, periplasm)
   Formate [periplasm] + H+ [periplasm] → Formate [cytoplasm] + H+ [cytoplasm]
   Genes: ECD_00908 or ECD_02384

313. formate transport via diffusion (cytoplasm to periplasm)
   Formate [cytoplasm] → Formate [periplasm]
   Genes: ECD_00908 or ECD_02384

314. glutathione export via ABC system (cytoplasm to periplasm)
   ATP [cytoplasm] + Reduced glutathione [cytoplasm] + H2O [cytoplasm] → ADP [cytoplasm] + Reduced glutathione [periplasm] + H+ [cytoplasm] + Phosphate [cytoplasm]
   Genes: ECD_00890 and ECD_00891

315. Reduced glutathione via ABC system (periplasm)
   ATP [cytoplasm] + Reduced glutathione [periplasm] + H2O [cytoplasm] → ADP [cytoplasm] + Reduced glutathione [cytoplasm] + H+ [cytoplasm] + Phosphate [cytoplasm]
   Genes: ECD_00796 and ECD_00797 and ECD_00798 and ECD_00799

316. Lactose transport via proton aniport (periplasm)
   H+ [periplasm] + Lactose [cytoplasm] → H+ [cytoplasm] + Lactose [periplasm]
   Genes: ECD_02099 or ECD_00072 or ECD_01485

317. Lactose transport via proton symport (periplasm)
   H+ [periplasm] + Lactose [periplasm] ⇌ H+ [cytoplasm] + Lactose [cytoplasm]
   Genes: ECD_00297

318. melibiose transport in via symport (periplasm)
   H+ [periplasm] + Melibiose [periplasm] → H+ [cytoplasm] + Melibiose [cytoplasm]
   Genes: ECD_03991

319. melibiose transport in via antiport (periplasm)
   H+ [periplasm] + Melibiose [cytoplasm] → H+ [cytoplasm] + Melibiose [periplasm]
   Genes: ECD_01485

320. spermidine transport via ABC system (periplasm), EC 3.6.3.31
   ATP [cytoplasm] + H2O [cytoplasm] + Spermidine [periplasm] → ADP [cytoplasm] + H+ [cytoplasm] + Phosphate [cytoplasm] + Spermidine [cytoplasm]
   Genes: (ECD_01124 and ECD_01123 and ECD_01122 and ECD_01121) or (ECD_01397 and ECD_01398 and ECD_01399 and ECD_01400)

321. spermidine transport out via proton antiport (periplasm)
   H+ [periplasm] + Spermidine [cytoplasm] → H+ [cytoplasm] + Spermidine [periplasm]
   Genes: ECD_01568 and ECD_01569

322. L-threonine transport via ABC system (periplasm)
   ATP [cytoplasm] + H2O [cytoplasm] + L-Threonine [periplasm] → ADP [cytoplasm] + H+ [cytoplasm] + Phosphate [cytoplasm] + L-Threonine [cytoplasm]
   Genes: ECD_03303 and ECD_03304 and ECD_03306 and ECD_03309 and ECD_03305

323. L-threonine efflux transport via proton antiport (periplasm)
   H+ [periplasm] + L-Threonine [cytoplasm] → H+ [cytoplasm] + L-Threonine [periplasm]
   Genes: ECD_00780 or ECD_03702

324. L-threonine reversible transport via proton symport (periplasm)
   H+ [periplasm] + L-Threonine [periplasm] ⇌ H+ [cytoplasm] + L-Threonine [cytoplasm]
   Genes: ECD_02983

325. L-threonine  via sodium symport (periplasm)
   Sodium [periplasm] + L-Threonine [periplasm] → Sodium [cytoplasm] + L-Threonine [cytoplasm]
   Genes: ECD_02958